One subsystem of 1206743.4 (emmamglass/ProbioticsAndWomensHealth), a genome-scale metabolic model of Nocardia veterana NBRC 100344: 9 reactions and 9 genes.
The model file names no subsystems; reactions are grouped by the subsystem or pathway that their identifiers have in BiGG, VMH, KEGG or MetaCyc, so a group may be only a fragment of its pathway.
The model names genes by KEGG entries, such as nfa:NFA_23930. These are probably homologs, not this organism's own genes.

- Sedoheptulose7-phosphate <=> D-Glycero-D-manno-heptose7-phosphate in the cytosol. sedoheptulose 7-phosphate isomerase (EC 5.3.1.28), encoded by nfa:NFA_23930.
- ATP + D-Glycero-D-manno-heptose7-phosphate <=> D-Glycero-D-manno-heptose1-7-bisphosphate + ADP + H+ in the cytosol. D-glycero-D-manno-heptose 7-phosphate kinase (EC 2.7.1.167), encoded by ncy:NOCYR_3092 or mpa:MAP_3252 or nfr:ERS450000_01687.
- Sedoheptulose7-phosphate <=> (5R)-5-[(1R)-1-hydroxy-2-(phosphonatooxy)ethyl]-alpha-D-lyxopyranose in the cytosol. D-glycero-alpha-D-manno-heptose 7-phosphate aldose-ketose-isomerase (EC 5.3.1.28), encoded by nfa:NFA_23930.
- D-Glycero-D-manno-heptose1-phosphate + ATP => ADP-D-glycero-D-manno-heptose + PPi in the cytosol. D-glycero-D-manno-hepose 1-phosphate adenyltransferase (EC 2.7.7.70), encoded by ncy:NOCYR_3092 or mpa:MAP_3252 or nfr:ERS450000_01687.
- UDP-2,3-bis(3-hydroxytetradecanoyl)glucosamine + Lipid X <=> Lipid A disaccharide + UDP in the cytosol. Udp-2,3-Bis(3-Hydroxytetradecanoyl)Glucosamine:2,3-Bis-(3-Hydroxytetradecanoyl)-Alpha-D-Glucosaminyl-1-Phosphate 2,3-Bis(3-Hydroxytetradecanoyl)-Glucosaminyltransferase (EC 2.4.1.182), encoded by bacc:BRDCF_p905.
- Lipid A disaccharide + ATP <=> Lipid IV(A) + ADP + H+ in the cytosol. Lipid-A 4'-Kinase (EC 2.7.1.130), encoded by plh:VT85_20560 or vei:Veis_4893.
- CMP-KDO + Lipid IV(A) <=> KDO-lipid IV(A) + CMP + H+ in the cytosol. Cmp-3-Deoxy-D-Manno-Oct-2-Ulosonate:Lipid Iva 3-Deoxy-D-Manno-Oct-2-Ulosonate Transferase (EC 2.4.99.12), encoded by hor:Hore_18890.
- CMP-KDO + KDO-lipid IV(A) <=> kdo2-lipid iva + CMP + H+ in the cytosol. Cmp-3-Deoxy-D-Manno-Oct-2-Ulosonate:(Kdo)-Lipid Iva 3-Deoxy-D-Manno-Oct-2-Ulosonate Transferase (EC 2.4.99.13), encoded by hor:Hore_18890.
- kdo2-lipid iva + Dodecanoyl-ACP <=> Lauroyl-KDO2-lipid IV(A) + ACP in the cytosol. LAUROYLACYLTRAN-RXN (EC 2.3.1.-, 2.3.1.241), encoded by glo:Glov_2207.

Subsystem: Lipopolysaccharide biosynthesis